Path2Models BMID000000142540: Cyanoamino acid metabolism
Organism: Mycobacterium tuberculosis str. Beijing/NITR203
10 reactions and 8 genes.
The model assigns no subsystems; reactions are grouped by the KEGG pathway of their KEGG reaction, so a group may be only a fragment of its pathway. Arrows are two-way because the pipeline did not curate directions.

- (6R)-5,10-methylenetetrahydrofolate + H2O + glycine ⇌ L-serine + (6S)-5,6,7,8-tetrahydrofolate in the intracellular. 5,10-Methylenetetrahydrofolate:glycine hydroxymethyltransferase (EC 2.1.2.1), encoded by J112_00375 or J112_05905 or J112_11855.
- H2O + gamma-Glutamyl-beta-cyanoalanine ⇌ H(+) + 3-cyano-L-alaninate + L-glutamate in the intracellular. (5-Glutamyl)-peptide:amino-acid 5-glutamyltransferase (EC 2.3.2.2), encoded by J112_04155 or J112_12845.
- H2O + gamma-glutamyl-beta-aminopropiononitrile ⇌ ‚âàí‚â§-aminopropionitrile + L-glutamate in the intracellular. gamma-Glutamyl-beta-aminopropiononitrile amidohydrolase (EC 2.3.2.2), encoded by J112_04155 or J112_12845.
- H2O + linamarin ⇌ beta-D-glucose + 2-hydroxy-2-methylpropanenitrile in the intracellular. RXN-5341.c (EC 3.2.1.21), encoded by J112_01025.
- beta-D-glucose + (2R)-2-hydroxy-2-methylbutanenitrile ⇌ lotaustralin + H2O in the intracellular. RXN-9674.c (EC 3.2.1.21), encoded by J112_01025.
- H2O + dhurrin ⇌ beta-D-glucose + (S)-4-hydroxymandelonitrile in the intracellular. RXN-9588.c (EC 3.2.1.-, 3.2.1.21), encoded by J112_01025.
- H2O + (R)-amygdalin ⇌ (R)-prunasin + D-glucopyranose in the intracellular. amygdalin beta-glucosidase (EC 3.2.1.117, 3.2.1.21), encoded by J112_01025.
- H2O + (R)-prunasin ⇌ mandelonitrile + D-glucopyranose in the intracellular. (R)-Prunasin beta-D-glucohydrolase (EC 3.2.1.118, 3.2.1.21), encoded by J112_01025.
- NH4(+) + L-aspartate(1-) ⇌ L-asparagine zwitterion + H2O in the intracellular. L-Asparagine amidohydrolase (EC 3.5.1.1, 3.5.1.38, 3.5.5.4), encoded by J112_08260 or J112_11805.
- H(+) + diphosphate(3-) + AMP + L-asparagine zwitterion ⇌ NH4(+) + ATP + L-aspartate(1-) in the intracellular. L-aspartate:ammonia ligase (AMP-forming) (EC 6.3.1.1, 6.3.5.4), encoded by J112_08260 or J112_11805.